blankName (saracardoso/Metabolic_Models), a genome-scale metabolic model of Homo sapiens: subsystems with one or two reactions

1. MAR02288, EC 1.14.19.1
   H+ + heptadecanoyl-CoA + NADPH + O2 → (10Z)-heptadecenoyl-CoA + 2 H2O + NADP+  (cytosol)
   Genes: SCD or SCD5 Closed in the default model.
2. MAR02289, EC 1.14.19.1
   H+ + heptadecanoyl-CoA + NADPH + O2 → 9-heptadecenoyl-CoA + 2 H2O + NADP+  (cytosol)
   Genes: SCD or SCD5 Closed in the default model.
Subsystem: Fatty acid desaturation (odd-chain)

1. MAR06397, EC 1.8.1.4
   H+ + lipoic acid + NADH ⇌ dihydrolipoate + NAD+  (cytosol)
   Genes: DLD
Subsystem: Lipoic acid metabolism

1. MAR03056
   10 CoA + 10 H2O + 10 NAD+ + 10 O2 + tricosanoyl-CoA → 10 acetyl-CoA + 10 H+ + 10 H2O2 + 10 NADH + propanoyl-CoA  (peroxisome)
   Evidence: PMID 16756494
Subsystem: Beta oxidation of odd-chain fatty acids (peroxisomal)

1. Carbon-Dioxide:Ammonia Ligase (ADP-Forming, Carbamate-Phosphorylating), EC 6.3.4.16
   2 ATP + CO2 + H2O + NH4+ → 2 ADP + carbamoyl-phosphate + 3 H+ + Pi  (mitochondria)
   Genes: CPS1
   Evidence: PMID 15897806, 175068, 2893372, 3886433, 4347313, 7248316 Closed in the default model.
2. RE0691C
   4-aminobutanal ⇌ 1-pyrroline + H2O  (cytosol)
   Evidence: PMID 10047787, 7040832
Subsystem: Urea cycle

1. RE2898C, EC 1.1.1.188
   monodehydroascorbate → dehydroascorbic acid + H+  (cytosol)
   Evidence: PMID 11160563
Subsystem: Vitamin C metabolism

1. FAD Diphosphatase
   FAD + H2O → AMP + 2 H+ + FMN  (extracellular)
   Genes: ENPP1
Subsystem: Vitamin B2 metabolism

1. Lysosomal Acid Phosphorylase (CoA)
   H2O + CoA → Pi + dephospho-CoA  (extracellular) Closed in the default model.
Subsystem: CoA catabolism

1. Benzoyl Coenzyme A Formation
   ATP + CoA + benzoate → AMP + PPi + Benzoyl Coenzyme A  (mitochondria)
   Evidence: PMID 20849615, 23342949 Closed in the default model.
2. Hippurate (Benzoylglycinate) Formation
   glycine + Benzoyl Coenzyme A → CoA + H+ + hippurate  (mitochondria)
   Evidence: PMID 20849615, 23342949 Closed in the default model.
Subsystem: Hippurate metabolism